One subsystem of AGORA 1.03 Bacteroides timonensis AP1, a genome-scale metabolic model of Bacteroides timonensis AP1: 27 reactions and 40 genes.

reaction | equation | compartment | EC | gene rule | PMID
alcohol dehydrogenase (ethanol) | ethanol + Nicotinamide adenine dinucleotide ⇌ acetaldehyde + proton + Nicotinamide adenine dinucleotide - reduced | cytosol | 1.1.1.1, 1.1.1.71 | (g.207957.CDS.2147 or g.207957.CDS.4027 or g.207957.CDS.2443 or g.207957.CDS.2404 or g.207957.CDS.5388 or g.207957.CDS.2491 or g.207957.CDS.5382) or (g.207957.CDS.4027 or g.207957.CDS.2404 or g.207957.CDS.2443 or g.207957.CDS.2147 or g.207957.CDS.5382 or g.207957.CDS.2491 or g.207957.CDS.5388) | -
Enolase | D-Glycerate 2-phosphate ⇌ Water + Phosphoenolpyruvate | cytosol | 4.2.1.11 | g.207957.CDS.4196 | -
Pyruvate Kinase | ADP + proton + Phosphoenolpyruvate → ATP + pyruvate | cytosol | 2.7.1.40 | g.207957.CDS.3329 | -
pyruvate dehydrogenase (lipoamide) | proton + lipoamide + pyruvate → S-Acetyldihydrolipoamide + carbon dioxide | cytosol | 1.2.4.1 | - | -
pyruvate dehydrogenase (dihydrolipoamide) reversible | S-Acetyldihydrolipoamide + Coenzyme A ⇌ Acetyl-CoA + dihydrolipoamide | cytosol | 2.3.1.12, 2.3.1.168 | g.207957.CDS.2912 | -
pyruvate dehydrogenase (dihydrolipoamide dehydrogenase) | dihydrolipoamide + Nicotinamide adenine dinucleotide → proton + lipoamide + Nicotinamide adenine dinucleotide - reduced | cytosol | - | g.207957.CDS.3679 or g.207957.CDS.2248 or (g.207957.CDS.3686 or g.207957.CDS.3281) | -
Pyruvate,phosphate dikinase. | ATP + hydrogenphosphate + pyruvate → AMP + proton + Phosphoenolpyruvate + Diphosphate | cytosol | 2.7.9.1 | g.207957.CDS.3269 | -
phosphoenolpyruvate synthase | ATP + Water + pyruvate → AMP + 2 proton + Phosphoenolpyruvate + hydrogenphosphate | cytosol | 2.7.9.2 | g.207957.CDS.1056 | -
fructose-1-phosphate kinase | ATP + D-Fructose 1-phosphate → ADP + D-Fructose 1,6-bisphosphate + proton | cytosol | 2.7.1.56 | g.207957.CDS.1275 | -
Fructose-Bisphosphate Aldolase | D-Fructose 1,6-bisphosphate ⇌ Dihydroxyacetone phosphate + Glyceraldehyde 3-phosphate | cytosol | 4.1.2.13 | g.207957.CDS.1601 | -
Triose-Phosphate Isomerase | Dihydroxyacetone phosphate ⇌ Glyceraldehyde 3-phosphate | cytosol | 5.3.1.1 | g.207957.CDS.2276 | -
Glyceraldehyde-3-Phosphate Dehydrogenase | Glyceraldehyde 3-phosphate + Nicotinamide adenine dinucleotide + hydrogenphosphate ⇌ 3-Phospho-D-glyceroyl phosphate + proton + Nicotinamide adenine dinucleotide - reduced | cytosol | 1.2.1.12, 1.2.1.59 | g.207957.CDS.60 | -
Phosphoglycerate Kinase | 3-Phospho-D-glycerate + ATP ⇌ 3-Phospho-D-glyceroyl phosphate + ADP | cytosol | 2.7.2.3 | g.207957.CDS.94 or g.207957.CDS.1933 | -
Fructose-Bisphosphatase | D-Fructose 1,6-bisphosphate + Water → D-Fructose 6-phosphate + hydrogenphosphate | cytosol | 3.1.3.11 | g.207957.CDS.4049 or (g.207957.CDS.184 or g.207957.CDS.996 or g.207957.CDS.1770) | -
beta-D-Glucose 6-phosphate ketol-isomerase | beta-D-glucose 6-phosphate ⇌ D-Fructose 6-phosphate | cytosol | 5.3.1.9 | g.207957.CDS.2543 | -
Phosphofructokinase | ATP + D-Fructose 6-phosphate → ADP + D-Fructose 1,6-bisphosphate + proton | cytosol | 2.7.1.11 | g.207957.CDS.5447 or g.207957.CDS.2757 | -
Pyrophosphate--fructose 6-phosphate 1-phosphotransferase, beta subunit (EC 2.7.1.90) | D-Fructose 6-phosphate + Diphosphate → D-Fructose 1,6-bisphosphate + proton + hydrogenphosphate | cytosol | - | g.207957.CDS.1285 | -
Glucose-6-Phosphate Isomerase | D-Glucose 6-phosphate ⇌ D-Fructose 6-phosphate | cytosol | 5.3.1.9 | g.207957.CDS.2543 | -
aldose 1-epimerase (glucose), reversible | beta D-glucose ⇌ D-glucose | cytosol | - | g.207957.CDS.1031 or g.207957.CDS.3157 or g.207957.CDS.1916 | -
Hexokinase (D-Glucose:ATP) | ATP + D-glucose → ADP + D-Glucose 6-phosphate + proton | cytosol | 2.7.1.1, 2.7.1.2 | g.207957.CDS.401 or g.207957.CDS.3633 | -
alpha-D-Glucose 6-phosphate ketol-isomerase | D-Glucose 6-phosphate ⇌ beta-D-glucose 6-phosphate | cytosol | 5.1.3.15, 5.3.1.9 | g.207957.CDS.2543 | -
phosphoglucomutase | beta D-Glucose 1-phosphate ⇌ beta-D-glucose 6-phosphate | cytosol | - | g.207957.CDS.2182 or g.207957.CDS.2182 | -
Phosphoglucomutase | D-Glucose 1-phosphate ⇌ D-Glucose 6-phosphate | cytosol | 5.4.2.2, 5.4.2.5, 5.4.2.8 | g.207957.CDS.4788 or g.207957.CDS.2182 | -
ATPD-glucose 6-phosphotransferase | ATP + beta D-glucose → ADP + beta-D-glucose 6-phosphate + proton | cytosol | - | g.207957.CDS.401 or g.207957.CDS.3633 | -
Phosphoenolpyruvate Carboxykinase (GTP) | GTP + Oxaloacetate → carbon dioxide + GDP + Phosphoenolpyruvate | cytosol | - | g.207957.CDS.4175 | -
Phosphofructokinase | ATP + D-Tagatose 6-phosphate → ADP + proton + D-Tagatose 1,6-biphosphate | cytosol | 2.7.1.11, 2.7.1.144, 2.7.1.56 | (g.207957.CDS.5447 or g.207957.CDS.2757) or g.207957.CDS.1275 | -
Phosphoglycerate Mutase | D-Glycerate 2-phosphate ⇌ 3-Phospho-D-glycerate | cytosol | 5.4.2.1, 5.4.2.11, 5.4.2.12 | g.207957.CDS.3843 or g.207957.CDS.2927 | -

Genes: g.207957.CDS.2147, g.207957.CDS.4027, g.207957.CDS.2443, g.207957.CDS.2404, g.207957.CDS.5388, g.207957.CDS.2491, g.207957.CDS.5382, g.207957.CDS.4196, g.207957.CDS.1601, g.207957.CDS.4049, g.207957.CDS.184, g.207957.CDS.996, g.207957.CDS.1770, g.207957.CDS.1275, g.207957.CDS.2543, g.207957.CDS.1031, g.207957.CDS.3157, g.207957.CDS.1916, g.207957.CDS.60, g.207957.CDS.401, g.207957.CDS.3633, g.207957.CDS.2912, g.207957.CDS.3679, g.207957.CDS.2248, g.207957.CDS.3686, g.207957.CDS.3281, g.207957.CDS.4175, g.207957.CDS.5447, g.207957.CDS.2757, g.207957.CDS.1285, g.207957.CDS.94, g.207957.CDS.1933, g.207957.CDS.3843, g.207957.CDS.2927, g.207957.CDS.4788, g.207957.CDS.2182, g.207957.CDS.3269, g.207957.CDS.1056, g.207957.CDS.3329, g.207957.CDS.2276

Subsystem: Glycolysis/gluconeogenesis